AAA278O22_SEED_model (celawson87/reverseEcology): Phenylalanine, tyrosine and tryptophan biosynthesis
Organism: an organism or community that the file does not name
17 reactions and 16 genes.
The model file names no subsystems; reactions are grouped by the subsystem or pathway that their identifiers have in BiGG, VMH, KEGG or MetaCyc, so a group may be only a fragment of its pathway.

1. Phosphoenolpyruvate:D-erythrose-4-phosphate, EC 2.5.1.54
   D-Erythrose4-phosphate + H2O + Phosphoenolpyruvate => DAHP + H+ + Phosphate  (cytosol_0)
   Genes: unknown genes and kb|g.261686.CDS.999

2. 2-Dehydro-3-deoxy-D-arabino-heptonate 7-phosphate phosphate-lyase, EC 4.6.1.3
   DAHP => H+ + 5-Dehydroquinate + Phosphate  (cytosol_0)
   Genes: kb|g.261686.CDS.900

3. 3-Dehydroquinate hydro-lyase, EC 4.2.1.10
   5-Dehydroquinate => H2O + 3-Dehydroshikimate  (cytosol_0)
   Genes: kb|g.261686.CDS.899

4. Shikimate:NADP+ 5-oxidoreductase, EC 1.1.1.25
   NADP + Shikimate <=> H+ + 3-Dehydroshikimate + NADPH  (cytosol_0)
   Genes: kb|g.261686.CDS.982

5. L-arogenate:NAD+ oxidoreductase, EC 1.3.1.79
   Pretyrosine + NAD => CO2 + NADH + L-Tyrosine  (cytosol_0)
   Genes: kb|g.261686.CDS.839

6. 1-(2-Carboxyphenylamino)-1-deoxy-D-ribulose-5-phosphate, EC 4.1.1.48
   H+ + 1-(2-carboxyphenylamino)-1-deoxyribulose 5-phosphate => Indoleglycerol phosphate + H2O + CO2  (cytosol_0)
   Genes: kb|g.261686.CDS.1127

7. (1S,2R)-1-C-(indol-3-yl)glycerol 3-phosphate, EC 4.2.1.20
   Indoleglycerol phosphate <=> Glyceraldehyde3-phosphate + indol  (cytosol_0)
   Genes: kb|g.261686.CDS.1125 and kb|g.261686.CDS.1126

8. L-Serine hydro-lyase (adding indoleglycerol-phosphate), EC 4.2.1.20
   indol + L-Serine => L-Tryptophan + H2O  (cytosol_0)
   Genes: kb|g.261686.CDS.1125 and kb|g.261686.CDS.1126

9. L-arogenate:NAD+ oxidoreductase, EC 1.3.1.79
   NADP + Pretyrosine => CO2 + L-Tyrosine + NADPH  (cytosol_0)
   Genes: kb|g.261686.CDS.839

10. ATP:shikimate 3-phosphotransferase, EC 2.7.1.71
   ATP + Shikimate <=> 3-phosphoshikimate + ADP  (cytosol_0)
   Genes: kb|g.261686.CDS.901

11. Phosphoenolpyruvate:3-phosphoshikimate, EC 2.5.1.19
   3-phosphoshikimate + Phosphoenolpyruvate <=> 5-O--1-Carboxyvinyl-3-phosphoshikimate + H+ + Phosphate  (cytosol_0)
   Genes: kb|g.261686.CDS.171

12. 5-O-(1-Carboxyvinyl)-3-phosphoshikimate phosphate-lyase, EC 4.2.3.5
   5-O--1-Carboxyvinyl-3-phosphoshikimate => H+ + Phosphate + Chorismate  (cytosol_0)
   Genes: kb|g.261686.CDS.902

13. Chorismate pyruvate-lyase (amino-accepting), EC 4.1.3.27
   NH3 + Chorismate => H+ + Pyruvate + H2O + Anthranilate  (cytosol_0)
   Genes: kb|g.261686.CDS.1145 and kb|g.261686.CDS.1129

14. N-(5-Phospho-D-ribosyl)anthranilate:pyrophosphate, EC 2.4.2.18
   Anthranilate + PRPP => N-5-phosphoribosyl-anthranilate + PPi  (cytosol_0)
   Genes: kb|g.261686.CDS.941

15. Chorismate pyruvate-lyase (amino-accepting), EC 4.1.3.27
   L-Glutamine + Chorismate => H+ + Pyruvate + L-Glutamate + Anthranilate  (cytosol_0)
   Genes: kb|g.261686.CDS.1145 and kb|g.261686.CDS.1129

16. Chorismate pyruvatemutase, EC 5.4.99.5
   Chorismate => Prephenate  (cytosol_0)
   Genes: kb|g.261686.CDS.838

17. Prephenate hydro-lyase (decarboxylating), EC 4.2.1.91
   Prephenate + H+ => H2O + CO2 + Phenylpyruvate  (cytosol_0)
   Genes: kb|g.261686.CDS.195

Genes: kb|g.261686.CDS.900, kb|g.261686.CDS.999, kb|g.261686.CDS.839, kb|g.261686.CDS.1125, kb|g.261686.CDS.1126, kb|g.261686.CDS.1127, kb|g.261686.CDS.899, kb|g.261686.CDS.195, kb|g.261686.CDS.1145, kb|g.261686.CDS.1129, kb|g.261686.CDS.902, kb|g.261686.CDS.171, kb|g.261686.CDS.901, kb|g.261686.CDS.838, kb|g.261686.CDS.982, kb|g.261686.CDS.941